One subsystem of 16bestgem Ectocarpus sp6 SP, a genome-scale metabolic model of Ectocarpus: 3 reactions and 5 genes.

reaction | equation | compartment | EC | gene rule | PMID
L-2-Aminoadipate:2-oxoglutarate aminotransferase | L-2-aminoadipate + 2-oxoglutarate <=> L-glutamate + 2-oxoadipate | cytosol | - | Ecto_sp6_S_contig4_11586_1 | -
N6-(L-1,3-Dicarboxypropyl)-L-lysine:NADP+ oxidoreductase | H+ + L-glutamate + (S)-2-amino-6-oxohexanoate + NADPH => L-saccharopine + NADP+ + H2O | cytosol | - | Ecto_sp6_S_contig1_156_1 | -
Homoisocitrate hydro-lyase | cis-homoaconitate + H2O => (1R,2S)-homoisocitrate | cytosol | - | (Ecto_sp6_S_contig60_14885_1 and Ecto_sp6_S_contig91_18370_1) or (Ecto_sp6_S_contig107_1112_1) | -

Genes: Ecto_sp6_S_contig4_11586_1, Ecto_sp6_S_contig60_14885_1, Ecto_sp6_S_contig91_18370_1, Ecto_sp6_S_contig107_1112_1, Ecto_sp6_S_contig1_156_1

Subsystem: L-lysine biosynthesis IV